One subsystem of AGORA2 Ruminococcus bicirculans ERR1022350, a genome-scale metabolic model of Ruminococcus bicirculans ERR1022350, version 2.01: 3 reactions and 3 genes.

- ATP + 8 Coenzyme A + 7 Flavin adenine dinucleotide oxidized + 7 Water + Hexadecanoate (n-C16:0) + 7 Nicotinamide adenine dinucleotide → 8 Acetyl-CoA + AMP + 7 Flavin adenine dinucleotide reduced + 7 proton + 7 Nicotinamide adenine dinucleotide - reduced + Diphosphate in the cytosol. Fatty acid oxidation (n-C16:0), no gene assigned.
- acyl carrier protein + Acetyl-CoA ⇌ Acetyl-ACP + Coenzyme A in the cytosol. Acetyl Coenzyme A Acp Transacylase (EC 2.3.1.38), encoded by ERR1022350.contigs.RAST.CDS.1375 and ERR1022350.contigs.RAST.CDS.1372.
- acyl carrier protein + Malonyl-CoA ⇌ Coenzyme A + Malonyl-[acyl-carrier protein] in the cytosol. Malonyl Coenzyme A-Acp Transacylase (EC 2.3.1.85), encoded by ERR1022350.contigs.RAST.CDS.1371.

Subsystem: Fatty acid oxidation